Phenylalanine, tyrosine and tryptophan biosynthesis - Chlamydia psittaci MN
KEGG pathway cpsi00400
Organism: Chlamydia psittaci MN (Prokaryotes > Bacteria > Chlamydiota > Chlamydia)
The steps and any description are KEGG's general ones. This genome's genes are matched to them by orthology.
Class: Metabolism > Amino acid metabolism

[Shikimate pathway, phosphoenolpyruvate + erythrose-4P => chorismate (module M00022, complete in this genome)]
1) Phosphoenolpyruvate + D-Erythrose 4-phosphate => 2-Dehydro-3-deoxy-D-arabino-heptonate 7-phosphate. Phosphoenolpyruvate + D-Erythrose 4-phosphate + H2O <=> 2-Dehydro-3-deoxy-D-arabino-heptonate 7-phosphate + Orthophosphate (R01826, EC 2.5.1.54). Catalysed by 3-deoxy-7-phosphoheptulonate synthase: aroG (B599_0288).
2) 2-Dehydro-3-deoxy-D-arabino-heptonate 7-phosphate => 3-Dehydroquinate. 2-Dehydro-3-deoxy-D-arabino-heptonate 7-phosphate <=> 3-Dehydroquinate + Orthophosphate (R03083, EC 4.2.3.4). Catalysed by 3-dehydroquinate synthase: aroB (B599_0778).
3) 3-Dehydroquinate <=> 3-Dehydroshikimate. 3-Dehydroquinate <=> 3-Dehydroshikimate + H2O (R03084, EC 4.2.1.10). Catalysed by 3-dehydroquinate dehydratase / shikimate dehydrogenase: aroE (B599_0779).
4) 3-Dehydroshikimate <=> Shikimate. Shikimate + NADP+ <=> 3-Dehydroshikimate + NADPH + H+ (R02413, EC 1.1.1.25). Catalysed by 3-dehydroquinate dehydratase / shikimate dehydrogenase: aroE.
5) Shikimate => Shikimate 3-phosphate. ATP + Shikimate <=> ADP + Shikimate 3-phosphate (R02412, EC 2.7.1.71). Catalysed by shikimate kinase: B599_0776.
6) Shikimate 3-phosphate <=> 5-O-(1-Carboxyvinyl)-3-phosphoshikimate. Phosphoenolpyruvate + Shikimate 3-phosphate <=> Orthophosphate + 5-O-(1-Carboxyvinyl)-3-phosphoshikimate (R03460, EC 2.5.1.19). Catalysed by 3-phosphoshikimate 1-carboxyvinyltransferase: aroA (B599_0775).
7) 5-O-(1-Carboxyvinyl)-3-phosphoshikimate => Chorismate. 5-O-(1-Carboxyvinyl)-3-phosphoshikimate <=> Chorismate + Orthophosphate (R01714, EC 4.2.3.5). Catalysed by chorismate synthase: aroC (B599_0777).

[Further reactions]
- Phenylpyruvate <=> L-Phenylalanine. L-Phenylalanine + 2-Oxoglutarate <=> Phenylpyruvate + L-Glutamate (R00694, EC 2.6.1.1). Catalysed by aspartate aminotransferase: B599_0006.
- 3-(4-Hydroxyphenyl)pyruvate <=> L-Tyrosine. L-Tyrosine + 2-Oxoglutarate <=> 3-(4-Hydroxyphenyl)pyruvate + L-Glutamate (R00734, EC 2.6.1.1). Catalysed by aspartate aminotransferase: B599_0006.

[Modules complete in this genome]
- Shikimate pathway, phosphoenolpyruvate + erythrose-4P => chorismate (M00022)
